Propanoyl-CoA Degradation (SMP0507834)

Organism: Acetomicrobium hydrogeniformans
Category: Metabolite Pathway / Metabolic
Propagated by homology from SMP0002069

Description
The degradation of propanoyl-CoA starts with propanoyl-CoA undergoing a decarboxylase reaction by reacting with hydrogen carbonate and ATP resulting in the release of a phosphate, an ADP, a hydrogen ion and an S-methylmalonyl-CoA. This compound in turn reacts through an epimerase reaction resulting in the release of a R-methylmalonyl-CoA. This compound in turn can undergo a reversible reaction through a methylmalonyl-CoA mutase resulting in the release of a succinyl-CoA. This compound can be converted back to R-methylmalonyl-CoA through a methylmalonyl-CoA mutase. Methylmalonyl-CoA can then be converted into propanoyl-CoA through a methylmalonyl CoA decarboxylase . This compound in turn reacts with a succinate through a propionyl-CoA succinate CoA transferase resulting in the release of a propanoate and a succinyl-CoA.